Cardiolipin Biosynthesis CL(a-13:0/22:0/i-24:0/i-24:0) (SMP0253286)

Organism: Homo sapiens
Category: Metabolite Pathway / Metabolic

Description:
Cardiolipin (CL) is an important component of the inner mitochondrial membrane where it constitutes about 20% of the total lipid composition. It is essential for the optimal function of numerous enzymes that are involved in mitochondrial energy metabolism (Wikipedia). Cardiolipin biosynthesis occurs mainly in the mitochondria, but there also exists an alternative synthesis route for CDP-diacylglycerol that takes place in the endoplasmic reticulum. This second route may supplement this pathway. All membrane-localized enzymes are coloured dark green in the image. First, dihydroxyacetone phosphate (or glycerone phosphate) from glycolysis is used by the cytosolic enzyme glycerol-3-phosphate dehydrogenase [NAD(+)] to synthesize sn-glycerol 3-phosphate. Second, the mitochondrial outer membrane enzyme glycerol-3-phosphate acyltransferase esterifies an acyl-group to the sn-1 position of sn-glycerol 3-phosphate to form 1-acyl-sn-glycerol 3-phosphate (lysophosphatidic acid or LPA). Third, the enzyme 1-acyl-sn-glycerol-3-phosphate acyltransferase converts LPA into phosphatidic acid (PA or 1,2-diacyl-sn-glycerol 3-phosphate) by esterifying an acyl-group to the sn-2 position of the glycerol backbone. PA is then transferred to the inner mitochondrial membrane to continue cardiolipin synthesis. Fourth, magnesium-dependent phosphatidate cytidylyltransferase catalyzes the conversion of PA into CDP-diacylglycerol. Fifth, CDP-diacylglycerol--glycerol-3-phosphate 3-phosphatidyltransferase synthesizes phosphatidylglycerophosphate (PGP). Sixth, phosphatidylglycerophosphatase and protein-tyrosine phosphatase dephosphorylates PGP to form phosphatidylglycerol (PG). Last, cardiolipin synthase catalyzes the synthesis of cardiolipin by transferring a phosphatidyl group from a second CDP-diacylglycerol to PG. It requires a divalent metal cation cofactor.

References:
PMID 16678169, PMID 21173190, PMID 22409430, PMID 16460752, PMID 24549054, PMID 7772607, PMID 14702039, PMID 17974005